One subsystem of blankName (saracardoso/Metabolic_Models), a genome-scale metabolic model of Homo sapiens: 49 reactions and 16 genes.

1. MAR08275, EC 2.4.1.206
   LacCer pool + UDP-N-acetylglucosamine → H+ + lc3Cer + UDP  (Golgi apparatus)
   Genes: B3GNT5

2. MAR08276, EC 2.4.1.-
   lc3Cer + UDP-galactose → H+ + lc4Cer + UDP  (Golgi apparatus)
   Genes: B3GALT5 Closed in the default model.

3. MAR08262, EC 2.4.1.69
   GDP-L-fucose + lc4Cer → GDP + H+ + type I H glycolipid  (Golgi apparatus)
   Genes: FUT1 or FUT2 Closed in the default model.

4. MAR08263
   type I H glycolipid + UDP-N-acetyl-D-galactosamine → H+ + type I A glycolipid + UDP  (Golgi apparatus)
   Genes: ABO Closed in the default model.

5. MAR08264, EC 2.4.1.65
   GDP-L-fucose + type I A glycolipid → fucacgalfucgalacglcgalgluside heparan sulfate + GDP + H+  (Golgi apparatus)
   Genes: FUT5 or FUT6 or FUT3 Closed in the default model.

6. MAR08267, EC 2.4.1.40
   type I H glycolipid + UDP-galactose → H+ + type I B glycolipid + UDP  (Golgi apparatus)
   Genes: ABO Closed in the default model.

7. MAR08268, EC 2.4.1.65
   GDP-L-fucose + type I B glycolipid → fucgalfucgalacglcgalgluside heparan sulfate + GDP + H+  (Golgi apparatus)
   Genes: FUT5 or FUT6 or FUT3 Closed in the default model.

8. MAR08271, EC 2.4.1.65
   GDP-L-fucose + type I H glycolipid → GDP + glycolipid + H+  (Golgi apparatus)
   Genes: FUT5 or FUT6 or FUT3 Closed in the default model.

9. Fucosyltransferase 3 (Galactoside 3 (4)-L-Fucosyltransferase, Lewis Blood Group Included) 1, EC 2.4.1.65
   GDP-L-fucose + type I H glycolipid → GDP + H+ + Leb Glycolipid  (Golgi apparatus)
   Genes: FUT3
   Evidence: PMID 12424536, 12493760, 1977660 Closed in the default model.

10. MAR08318, EC 2.4.99.6
   CMP-N-acetylneuraminate + lc4Cer → acngalacglcgalgluside heparan sulfate + CMP + H+  (Golgi apparatus)
   Genes: ST3GAL4 or ST3GAL3 Closed in the default model.

11. MAR08319
   acngalacglcgalgluside heparan sulfate + GDP-L-fucose → GDP + H+ + IV3Neu5Ac,III4Fuc-Lc4Cer  (Golgi apparatus)
   Genes: FUT3 Closed in the default model.

12. MAR08277, EC 2.4.1.-
   lc3Cer + UDP-galactose → H+ + lactoneotetraosylceramide + UDP  (Golgi apparatus)
   Genes: B3GNT3

13. MAR08278, EC 2.4.1.-
   lactoneotetraosylceramide + UDP-N-acetylglucosamine → H+ + nLc5Cer + UDP  (Golgi apparatus)
   Genes: B3GNT2

14. MAR08279, EC 2.4.1.-
   nLc5Cer [Golgi apparatus] + UDP-galactose [Golgi apparatus] → H+ [Golgi apparatus] + nLc6Cer [cytosol] + UDP [Golgi apparatus]
   Genes: B3GNT3 Closed in the default model.

15. UDP-GlcNac:Betagal Beta-1, 3-N-Acetylglucosaminyltransferase 3, Golgi Apparatus
   nLc5Cer + UDP-galactose → H+ + nLc6Cer + UDP  (Golgi apparatus)
   Genes: B3GNT3
   Evidence: PMID 10072769

16. MAR08291, EC 2.4.1.69
   GDP-L-fucose + nLc6Cer → GDP + H+ + VI2Fuc-nLc6  (Golgi apparatus)
   Genes: FUT1 or FUT2 Closed in the default model.

17. MAR08292, EC 2.4.1.40
   UDP-N-acetyl-D-galactosamine + VI2Fuc-nLc6 → acgalfucgalacglcgal14acglcgalgluside heparan sulfate + H+ + UDP  (Golgi apparatus)
   Genes: ABO Closed in the default model.

18. MAR08293, EC 2.4.1.-
   acgalfucgalacglcgal14acglcgalgluside heparan sulfate + UDP-galactose → galacgalfucgalacglcgal14acglcgalgluside heparan sulfate + H+ + UDP  (Golgi apparatus)
   Genes: B3GNT3 Closed in the default model.

19. MAR08294, EC 2.4.1.69
   galacgalfucgalacglcgal14acglcgalgluside heparan sulfate + GDP-L-fucose → fucgalacgalfucgalacglcgal14acglcgalgluside heparan sulfate + GDP + H+  (Golgi apparatus)
   Genes: FUT1 or FUT2 Closed in the default model.

20. MAR08295, EC 2.4.1.40
   fucgalacgalfucgalacglcgal14acglcgalgluside heparan sulfate + UDP-N-acetyl-D-galactosamine → H+ + type IIIAb + UDP  (Golgi apparatus)
   Genes: ABO Closed in the default model.

21. MAR08298, EC 2.4.1.40
   UDP-galactose + VI2Fuc-nLc6 → galfucgalacglcgal14acglcgalgluside heparan sulfate + H+ + UDP  (Golgi apparatus)
   Genes: ABO Closed in the default model.

22. MAR08330, EC 2.4.1.-
   GDP-L-fucose + VI2Fuc-nLc6 → fucfucgalacglcgal14acglcgalgluside heparan sulfate + GDP + H+  (Golgi apparatus)
   Genes: FUT9 Closed in the default model.

23. MAR08331, EC 2.4.1.-
   fucfucgalacglcgal14acglcgalgluside heparan sulfate + GDP-L-fucose → fucfucfucgalacglcgal14acglcgalgluside heparan sulfate + GDP + H+  (Golgi apparatus)
   Genes: FUT9 Closed in the default model.

24. MAR08305
   nLc6Cer + UDP-N-acetylglucosamine → H+ + nLc7Cer + UDP  (Golgi apparatus)
   Genes: B3GNT2

25. MAR08306, EC 2.4.1.-
   nLc7Cer + UDP-galactose → H+ + nLc8Cer + UDP  (Golgi apparatus)
   Genes: B3GNT3

26. MAR08307, EC 2.4.1.-
   GDP-L-fucose + nLc8Cer → fucgalacglc13galacglcgal14acglcgalgluside heparan sulfate + GDP + H+  (Golgi apparatus)
   Genes: FUT9

27. MAR08308, EC 2.4.1.-
   fucgalacglc13galacglcgal14acglcgalgluside heparan sulfate + GDP-L-fucose → fucfucgalacglc13galacglcgal14acglcgalgluside heparan sulfate + GDP + H+  (Golgi apparatus)
   Genes: FUT9

28. MAR08309, EC 2.4.1.-
   fucfucgalacglc13galacglcgal14acglcgalgluside heparan sulfate + GDP-L-fucose → fucfucfucgalacglc13galacglcgal14acglcgalgluside heparan sulfate + GDP + H+  (Golgi apparatus)
   Genes: FUT9

29. MAR08316, EC 2.4.1.150
   nLc6Cer + UDP-N-acetylglucosamine → G00077 + H+ + UDP  (Golgi apparatus)
   Genes: GCNT2 Closed in the default model.

30. MAR08317, EC 2.4.1.-
   G00077 [Golgi apparatus] + UDP-galactose [Golgi apparatus] → H+ [cytosol] + iso-nLc8Cer [cytosol] + UDP [Golgi apparatus]
   Genes: B3GNT3 Closed in the default model.

31. UDP-GlcNac:Betagal Beta-1, 3-N-Acetylglucosaminyltransferase 3, Golgi Apparatus
   G00077 + UDP-galactose → H+ + UDP + I-Antigen  (Golgi apparatus)
   Genes: B3GNT3
   Evidence: PMID 10072769 Closed in the default model.

32. Galactoside 2-Alpha-L-Fucosyltransferase 1, EC 2.4.1.69
   2 GDP-L-fucose + I-Antigen → fucfucgalacglcgalacglcgal14acglcgalgluside heparan sulfate + 2 GDP + 2 H+  (Golgi apparatus)
   Genes: FUT1
   Evidence: PMID 2118655 Closed in the default model.

33. MAR08302, EC 2.4.1.40
   fucfucgalacglcgalacglcgal14acglcgalgluside heparan sulfate + 2 UDP-galactose → galgalfucfucgalacglcgalacglcgal14acglcgalgluside heparan sulfate + 2 H+ + 2 UDP  (Golgi apparatus)
   Genes: ABO Closed in the default model.

34. MAR08332, EC 2.4.1.-
   GDP-L-fucose + nLc6Cer → GDP + H+ + V3Fuc-nLc6Cer  (Golgi apparatus)
   Genes: FUT9 Closed in the default model.

35. MAR08333, EC 2.4.1.-
   GDP-L-fucose + V3Fuc-nLc6Cer → fucfuc132galacglcgal14acglcgalgluside heparan sulfate + GDP + H+  (Golgi apparatus)
   Genes: FUT9 Closed in the default model.

36. MAR08334, EC 2.4.1.-
   GDP-L-fucose + nLc6Cer → GDP + H+ + III3Fuc-nLc6Cer  (Golgi apparatus)
   Genes: FUT9 Closed in the default model.

37. MAR08337, EC 2.4.99.10
   CMP-N-acetylneuraminate + nLc6Cer → CMP + H+ + VI3NeuAc-nLc6Cer  (Golgi apparatus)
   Genes: ST3GAL6 Closed in the default model.

38. MAR08280, EC 2.4.1.69
   GDP-L-fucose + lactoneotetraosylceramide → GDP + H+ + type II H glycolipid  (Golgi apparatus)
   Genes: FUT1 or FUT2 Closed in the default model.

39. MAR08281, EC 2.4.1.40
   type II H glycolipid + UDP-galactose → galfuc12gal14acglcgalgluside heparan sulfate + H+ + UDP  (Golgi apparatus)
   Genes: ABO Closed in the default model.

40. MAR08284, EC 2.4.1.40
   type II H glycolipid + UDP-N-acetyl-D-galactosamine → acgalfuc12gal14acglcgalgluside heparan sulfate + H+ + UDP  (Golgi apparatus)
   Genes: ABO Closed in the default model.

41. MAR08285, EC 2.4.1.-
   acgalfuc12gal14acglcgalgluside heparan sulfate + UDP-galactose → galacgalfuc12gal14acglcgalgluside heparan sulfate + H+ + UDP  (Golgi apparatus)
   Genes: B3GNT3 Closed in the default model.

42. MAR08286, EC 2.4.1.69
   galacgalfuc12gal14acglcgalgluside heparan sulfate + GDP-L-fucose → GDP + H+ + type III H glycolipid  (Golgi apparatus)
   Genes: FUT1 or FUT2 Closed in the default model.

43. MAR08288, EC 2.4.1.40
   type III H glycolipid + UDP-N-acetyl-D-galactosamine → H+ + type III A glycolipid + UDP  (Golgi apparatus)
   Genes: ABO Closed in the default model.

44. MAR08287, EC 2.4.1.-
   GDP-L-fucose + type II H glycolipid → GDP + glycolipid + H+  (Golgi apparatus)
   Genes: FUT9 Closed in the default model.

45. Alpha- (1, 3)-Fucosyltransferase, EC 2.4.1.152
   GDP-L-fucose + type II H glycolipid → GDP + H+ + Ley Glycolipid  (Golgi apparatus)
   Genes: FUT9
   Evidence: PMID 10386598 Closed in the default model.

46. MAR08322, EC 2.4.1.-
   GDP-L-fucose + lactoneotetraosylceramide → GDP + H+ + lacto-N-fucopentaosyl-III-ceramide  (Golgi apparatus)
   Genes: FUT9 Closed in the default model.

47. MAR08325, EC 2.4.99.10
   CMP-N-acetylneuraminate + lactoneotetraosylceramide → CMP + H+ + sialyl-3-paragloboside  (Golgi apparatus)
   Genes: ST3GAL6 Closed in the default model.

48. MAR08326, EC 2.4.1.-
   GDP-L-fucose + sialyl-3-paragloboside → GDP + H+ + IV3NeuAc,III3Fuc-nLc4Cer  (Golgi apparatus)
   Genes: FUT9 Closed in the default model.

49. MAR08327, EC 2.4.99.-
   CMP-N-acetylneuraminate + sialyl-3-paragloboside → 3,8-LD1 + CMP + H+  (Golgi apparatus)
   Genes: ST8SIA5 Closed in the default model.

Genes: FUT1, FUT2, ABO, FUT5, FUT6, FUT3, B3GNT5, B3GALT5, B3GNT3, B3GNT2, FUT9, GCNT2, ST3GAL4, ST3GAL3, ST3GAL6, ST8SIA5

Subsystem: Blood group biosynthesis